Organism: Bos taurus
Category: Metabolic

## Steps
1. NADH + Dihydroxyacetone phosphate + Hydrogen Ion => NAD + Glycerol 3-phosphate; catalyst: Glycerol-3-phosphate dehydrogenase [NAD(+)], cytoplasmic (GPD1)
2. Myristoleoyl-CoA + Glycerol 3-phosphate => Coenzyme A + LPA(14:1(9Z)/0:0); catalyst: Dihydroxyacetone phosphate acyltransferase (GNPAT)
3. Transport: LPA(14:1(9Z)/0:0) [Mitochondrial Outer Membrane] => LPA(14:1(9Z)/0:0) [Endoplasmic Reticulum Membrane]
4. Eicosapentaenoyl-CoA + LPA(14:1(9Z)/0:0) => Coenzyme A + PA(14:1(9Z)/20:5(5Z,8Z,11Z,14Z,17Z)); catalyst: 1-acyl-sn-glycerol-3-phosphate acyltransferase alpha (AGPAT1)
5. PA(14:1(9Z)/20:5(5Z,8Z,11Z,14Z,17Z)) + Water => Phosphate + DG(14:1(9Z)/20:5(5Z,8Z,11Z,14Z,17Z)/0:0); catalyst: Lipin 1 (LPIN1)
6. Eicosapentaenoyl-CoA + DG(14:1(9Z)/20:5(5Z,8Z,11Z,14Z,17Z)/0:0) => Coenzyme A + TG(14:1(9Z)/20:5(5Z,8Z,11Z,14Z,17Z)/20:5(5Z,8Z,11Z,14Z,17Z)); catalyst: Diacylglycerol O-acyltransferase 1 (DGAT1)

## Linked pathways
Glycolysis via Dihydroxyacetone phosphate

## Proteins
Glycerol-3-phosphate dehydrogenase [NAD(+)], cytoplasmic (GPD1, Q5EA88); Dihydroxyacetone phosphate acyltransferase (GNPAT, A4IF87); Lipin 1 (LPIN1, E1BPE8); Diacylglycerol O-acyltransferase 1 (DGAT1, Q8MK44); 1-acyl-sn-glycerol-3-phosphate acyltransferase alpha (AGPAT1, Q95JH2)

## Metabolites
Coenzyme A; DG(14:1(9Z)/20:5(5Z,8Z,11Z,14Z,17Z)/0:0); Dihydroxyacetone phosphate; Eicosapentaenoyl-CoA; Glycerol 3-phosphate; Hydrogen Ion; LPA(14:1(9Z)/0:0); Myristoleoyl-CoA; NAD; NADH; PA(14:1(9Z)/20:5(5Z,8Z,11Z,14Z,17Z)); Phosphate; TG(14:1(9Z)/20:5(5Z,8Z,11Z,14Z,17Z)/20:5(5Z,8Z,11Z,14Z,17Z)); Water

## Summary
A triglyceride (TG, triacylglycerol, TAG, or triacylglyceride) is an ester derived from glycerol and three fatty acids. Triglycerides are the main constituents of body fat in humans and other animals, as well as vegetable fat. They are also present in the blood to enable the bidirectional transference of adipose fat and blood glucose from the liver, and are a major component of human skin oils (Wikipedia). De novo biosynthesis of triglycerides is also known as the phosphatidic acid pathway, and it is mainly associated with the liver and adipose tissue. All membrane-localized enzymes are coloured dark green in the image. First, dihydroxyacetone phosphate (or glycerone phosphate) from glycolysis is used by the cytosolic enzyme glycerol-3-phosphate dehydrogenase [NAD(+)] to synthesize sn-glycerol 3-phosphate. Second, the mitochondrial outer membrane enzyme glycerol-3-phosphate acyltransferase esterifies an acyl-group to the sn-1 position of sn-glycerol 3-phosphate to form 1-acyl-sn-glycerol 3-phosphate (lysophosphatidic acid or LPA). The next three steps are localized to the endoplasmic reticulum membrane. The enzyme 1-acyl-sn-glycerol-3-phosphate acyltransferase converts LPA into phosphatidic acid (1,2-diacyl-sn-glycerol 3-phosphate) by esterifying an acyl-group to the sn-2 position of the glycerol backbone. Next, magnesium-dependent phosphatidate phosphatase catalyzes the conversion of phosphatidic acid into diacylglycerol. Last, the enzyme diacylglycerol O-acyltransferase synthesizes triacylglycerol from diacylglycerol and a fatty acyl-CoA.

Pathway: De Novo Triacylglycerol Biosynthesis TG(14:1(9Z)/20:5(5Z,8Z,11Z,14Z,17Z)/20:5(5Z,8Z,11Z,14Z,17Z)) (SMP0073438, PW074454)